# Biosynthesis of nucleotide sugars - Tritonibacter mobilis
KEGG pathway rmb01250
Organism: Tritonibacter mobilis (Prokaryotes > Bacteria > Alphaproteobacteria > Tritonibacter)
Genes are placed on KEGG's reference pathway by orthology. The organism may not use every step.
Class: Pathway map

[UDP-MurNAc biosynthesis, Fru-6P => UDP-MurNAc (module M00995, complete in this genome)]
1. D-Fructose 6-phosphate => D-Glucosamine 6-phosphate. L-Glutamine + D-Fructose 6-phosphate <=> L-Glutamate + D-Glucosamine 6-phosphate (R00768, EC 2.6.1.16). Catalysed by glutamine---fructose-6-phosphate transaminase (isomerizing): K529_009705, K529_019045.
2. D-Glucosamine 6-phosphate => alpha-D-Glucosamine 1-phosphate. alpha-D-Glucosamine 1-phosphate <=> D-Glucosamine 6-phosphate (R02060, EC 5.4.2.10). Catalysed by phosphoglucosamine mutase: K529_002350.
3. alpha-D-Glucosamine 1-phosphate => N-Acetyl-alpha-D-glucosamine 1-phosphate. Acetyl-CoA + alpha-D-Glucosamine 1-phosphate <=> CoA + N-Acetyl-alpha-D-glucosamine 1-phosphate (R05332, EC 2.3.1.157). Catalysed by bifunctional UDP-N-acetylglucosamine pyrophosphorylase / glucosamine-1-phosphate N-acetyltransferase: glmU (K529_009700).
4. N-Acetyl-alpha-D-glucosamine 1-phosphate => UDP-N-acetyl-alpha-D-glucosamine. UTP + N-Acetyl-alpha-D-glucosamine 1-phosphate <=> Diphosphate + UDP-N-acetyl-alpha-D-glucosamine (R00416, EC 2.7.7.23). Catalysed by bifunctional UDP-N-acetylglucosamine pyrophosphorylase / glucosamine-1-phosphate N-acetyltransferase: glmU.
5. UDP-N-acetyl-alpha-D-glucosamine => UDP-N-acetyl-3-(1-carboxyvinyl)-D-glucosamine. Phosphoenolpyruvate + UDP-N-acetyl-alpha-D-glucosamine <=> UDP-N-acetyl-3-(1-carboxyvinyl)-D-glucosamine + Orthophosphate (R00660, EC 2.5.1.7). Catalysed by UDP-N-acetylglucosamine 1-carboxyvinyltransferase: K529_017300.
6. UDP-N-acetyl-3-(1-carboxyvinyl)-D-glucosamine => UDP-N-acetylmuramate. UDP-N-acetylmuramate + NAD+ <=> UDP-N-acetyl-3-(1-carboxyvinyl)-D-glucosamine + NADH + H+ (R03191, EC 1.3.1.98). Catalysed by UDP-N-acetylmuramate dehydrogenase: K529_009910. Alternatively: UDP-N-acetylmuramate + NADP+ <=> UDP-N-acetyl-3-(1-carboxyvinyl)-D-glucosamine + NADPH + H+ (R03192, EC 1.3.1.98). Catalysed by UDP-N-acetylmuramate dehydrogenase: K529_009910.

[dTDP-L-Rha biosynthesis, Glc-1P => dTDP-L-Rha (module M00793, complete in this genome)]
1. D-Glucose 1-phosphate => dTDP-glucose. dTTP + D-Glucose 1-phosphate <=> Diphosphate + dTDP-glucose (R02328, EC 2.7.7.24). Catalysed by glucose-1-phosphate thymidylyltransferase: K529_022915.
2. dTDP-glucose => dTDP-4-oxo-6-deoxy-D-glucose. dTDP-glucose <=> dTDP-4-oxo-6-deoxy-D-glucose + H2O (R06513, EC 4.2.1.46). Catalysed by dTDP-glucose 4,6-dehydratase: K529_022925.
3. dTDP-4-oxo-6-deoxy-D-glucose <=> dTDP-4-dehydro-beta-L-rhamnose (R06514, EC 5.1.3.13). Catalysed by dTDP-4-dehydrorhamnose 3,5-epimerase: K529_022935.
4. dTDP-4-dehydro-beta-L-rhamnose => dTDP-L-rhamnose. dTDP-L-rhamnose + NADP+ <=> dTDP-4-dehydro-beta-L-rhamnose + NADPH + H+ (R02777, EC 1.1.1.133). Catalysed by dTDP-4-dehydrorhamnose reductase: K529_022920.

[UDP-Glc biosynthesis, Glc => UDP-Glc (module M00549, complete in this genome)]
1. alpha-D-Glucose => alpha-D-Glucose 6-phosphate. ATP + alpha-D-Glucose <=> ADP + alpha-D-Glucose 6-phosphate (R01786, EC 2.7.1.2). Catalysed by glucokinase: K529_001585.
2. alpha-D-Glucose 6-phosphate => D-Glucose 1-phosphate. D-Glucose 1-phosphate <=> alpha-D-Glucose 6-phosphate (R00959, EC 5.4.2.2). Catalysed by phosphomannomutase / phosphoglucomutase: K529_010115.
3. D-Glucose 1-phosphate => UDP-glucose. UTP + D-Glucose 1-phosphate <=> Diphosphate + UDP-glucose (R00289, EC 2.7.7.9). Catalysed by UTP--glucose-1-phosphate uridylyltransferase: K529_000075.

[UDP-Xyl/L-Ara biosynthesis, UDP-Glc => UDP-Xyl => UDP-L-Ala (module M00997, complete in this genome)]
1. UDP-glucose => UDP-glucuronate. UDP-glucose + H2O + 2 NAD+ <=> UDP-glucuronate + 2 NADH + 2 H+ (R00286, EC 1.1.1.22). Catalysed by UDPglucose 6-dehydrogenase: K529_022910.
2. UDP-glucuronate => UDP-D-xylose. UDP-glucuronate <=> UDP-D-xylose + CO2 (R01384, EC 4.1.1.35). Catalysed by UDP-glucuronate decarboxylase: K529_009295.
3. UDP-D-xylose <=> UDP-L-arabinose. UDP-L-arabinose <=> UDP-D-xylose (R01473, EC 5.1.3.5). Catalysed by UDP-arabinose 4-epimerase: K529_009290.

[GDP-Man biosynthesis, Fru-6P => GDP-Man (module M01000, complete in this genome)]
1. D-Fructose 6-phosphate <=> D-Mannose 6-phosphate. D-Mannose 6-phosphate <=> D-Fructose 6-phosphate (R00772, EC 5.3.1.8). Catalysed by mannose-1-phosphate guanylyltransferase / mannose-6-phosphate isomerase: K529_008600, cpsB (K529_022905).
2. D-Mannose 6-phosphate <=> D-Mannose 1-phosphate (R01818, EC 5.4.2.8). Catalysed by phosphomannomutase / phosphoglucomutase: K529_010115.
3. D-Mannose 1-phosphate => GDP-mannose. GTP + D-Mannose 1-phosphate <=> Diphosphate + GDP-mannose (R00885, EC 2.7.7.13). Catalysed by mannose-1-phosphate guanylyltransferase / mannose-6-phosphate isomerase: K529_008600, cpsB.

[CMP-KDO biosynthesis, ribulose-5P => CMP-KDO (module M00063, partly present)]
1. D-Ribulose 5-phosphate => D-Arabinose 5-phosphate. D-Arabinose 5-phosphate <=> D-Ribulose 5-phosphate (R01530, EC 5.3.1.13). Catalysed by arabinose-5-phosphate isomerase: K529_022725.
2. D-Arabinose 5-phosphate => 3-Deoxy-D-manno-octulosonate 8-phosphate. 3-Deoxy-D-manno-octulosonate 8-phosphate + Orthophosphate <=> Phosphoenolpyruvate + D-Arabinose 5-phosphate + H2O (R03254, EC 2.5.1.55). Catalysed by 2-dehydro-3-deoxyphosphooctonate aldolase (KDO 8-P synthase): K529_010110.
3. 3-Deoxy-D-manno-octulosonate 8-phosphate => 3-Deoxy-D-manno-octulosonate. Reaction R03350. No gene is listed for this step.
4. 3-Deoxy-D-manno-octulosonate => CMP-3-deoxy-D-manno-octulosonate. CTP + 3-Deoxy-D-manno-octulosonate <=> Diphosphate + CMP-3-deoxy-D-manno-octulosonate (R03351, EC 2.7.7.38). Catalysed by 3-deoxy-manno-octulosonate cytidylyltransferase (CMP-KDO synthetase): K529_000070.

[UDP-MurNAc biosynthesis, anhMurNAc => UDP-MurNAc (module M00996, partly present)]
1. 1,6-Anhydro-N-acetyl-beta-muramate => N-Acetylmuramic acid 6-phosphate. ATP + 1,6-Anhydro-N-acetyl-beta-muramate + H2O <=> ADP + N-Acetylmuramic acid 6-phosphate (R12755, EC 2.7.1.170). Catalysed by anhydro-N-acetylmuramic acid kinase: K529_008775.
2. N-Acetylmuramic acid 6-phosphate => N-Acetylmuramate. Reaction R11785. No gene is listed for this step.
3. N-Acetylmuramate => N-Acetylmuramic acid alpha-1-phosphate. N-Acetylmuramate + ATP <=> N-Acetylmuramic acid alpha-1-phosphate + ADP (R11024, EC 2.7.1.221). Catalysed by N-acetylmuramate 1-kinase: K529_014480.
4. N-Acetylmuramic acid alpha-1-phosphate => UDP-N-acetylmuramate. N-Acetylmuramic acid alpha-1-phosphate + UTP <=> UDP-N-acetylmuramate + Diphosphate (R11025, EC 2.7.7.99). Catalysed by N-acetyl-alpha-D-muramate 1-phosphate uridylyltransferase: K529_014485.

[UDP-GalNAcA biosynthesis, UDP-GlcNAc => UDP-GalNAcA (module M01036, partly present)]
1. UDP-N-acetyl-alpha-D-glucosamine => UDP-N-acetyl-2-amino-2-deoxy-D-glucuronate. UDP-N-acetyl-alpha-D-glucosamine + 2 NAD+ + H2O <=> UDP-N-acetyl-2-amino-2-deoxy-D-glucuronate + 2 NADH + 2 H+ (R00421, EC 1.1.1.136). Catalysed by UDP-N-acetyl-D-glucosamine/UDP-N-acetyl-D-galactosamine dehydrogenase: K529_019680.
2. UDP-N-acetyl-2-amino-2-deoxy-D-glucuronate <=> UDP-N-acetyl-D-galactosaminuronic acid. Reaction R08706. No gene is listed for this step.
3. From the substrate of step 1: UDP-N-acetyl-alpha-D-glucosamine <=> UDP-N-acetyl-D-galactosamine. Reaction R00418. No gene is listed for this step.
4. UDP-N-acetyl-D-galactosamine => UDP-N-acetyl-D-galactosaminuronic acid. UDP-N-acetyl-D-galactosamine + 2 NAD+ + H2O <=> UDP-N-acetyl-D-galactosaminuronic acid + 2 NADH + 2 H+ (R06894, EC 1.1.1.-). Catalysed by UDP-N-acetyl-D-glucosamine/UDP-N-acetyl-D-galactosamine dehydrogenase: K529_019680.

[Further reactions]
- dTDP-4-amino-4,6-dideoxy-D-glucose => dTDP-4-acetamido-4,6-dideoxy-D-glucose. Acetyl-CoA + dTDP-4-amino-4,6-dideoxy-D-glucose <=> CoA + dTDP-4-acetamido-4,6-dideoxy-D-glucose (R10174, EC 2.3.1.209). Catalysed by dTDP-4-amino-4,6-dideoxy-D-glucose acyltransferase: K529_018810.
- GDP-4-dehydro-6-deoxy-D-mannose => GDP-L-fucose. GDP-L-fucose + NADP+ <=> GDP-4-dehydro-6-deoxy-D-mannose + NADPH + H+ (R05692, EC 1.1.1.271). Catalysed by GDP-L-fucose synthase: K529_022945.
- UDP-glucuronate <=> UDP-D-galacturonate (R01385, EC 5.1.3.6). Catalysed by UDP-glucuronate 4-epimerase: K529_022755.
- UDP-glucose <=> UDP-alpha-D-galactose (R00291, EC 5.1.3.2). Catalysed by UDP-glucose 4-epimerase: K529_000080.
- alpha-D-Glucose 6-phosphate <=> D-Fructose 6-phosphate (R13199, EC 5.3.1.9). Catalysed by glucose-6-phosphate isomerase: K529_001665.
- N-Acetyl-D-glucosamine => N-Acetyl-alpha-D-glucosamine 1-phosphate. N-Acetyl-D-glucosamine + ATP <=> N-Acetyl-alpha-D-glucosamine 1-phosphate + ADP (R08968, EC 2.7.1.162, 2.7.1.-). Catalysed by N-acetylmuramate 1-kinase: K529_014480.
- D-Fructose => D-Fructose 6-phosphate. ATP + D-Fructose <=> ADP + D-Fructose 6-phosphate (R00760, EC 2.7.1.4). Catalysed by fructokinase: K529_021045.

[Modules complete in this genome]
- UDP-Glc biosynthesis, Glc => UDP-Glc (M00549)
- dTDP-L-Rha biosynthesis, Glc-1P => dTDP-L-Rha (M00793)
- UDP-GlcNAc biosynthesis, prokaryotes, Fru-6P => UDP-GlcNAc (M00909)
- UDP-MurNAc biosynthesis, Fru-6P => UDP-MurNAc (M00995)
- UDP-Xyl/L-Ara biosynthesis, UDP-Glc => UDP-Xyl => UDP-L-Ala (M00997)
- UDP-GlcA/GalA biosynthesis, UDP-Glc => UDP-GlcA => UDP-GalA (M00999)
- GDP-Man biosynthesis, Fru-6P => GDP-Man (M01000)
